Peptidoglycan biosynthesis in Lentilactobacillus parafarraginis DSM 18390 = JCM 14109
Subsystem of Lactobacillus parafarraginis DSM 18390 = JCM 14109 (Tjmoutinho/Lactobacillus), a genome-scale metabolic model of Lentilactobacillus parafarraginis DSM 18390 = JCM 14109. It holds 7 reactions and 5 genes.
The model file names no subsystems; reactions are grouped by the subsystem or pathway that their identifiers have in BiGG, VMH, KEGG or MetaCyc, so a group may be only a fragment of its pathway.

1. UDP-N-acetylmuramoyl-L-alanyl-D-glutamate:L-lysine gamma-ligase (ADP-forming) (rxn02009_c), EC 6.3.2.7
   ATP + L-Lysine + UDP-N-acetylmuramoyl-L-alanyl-D-glutamate <=> ADP + Phosphate + H+ + UDP-N-acetylmuramoyl-L-alanyl-D-glutamyl-L-lysine  (cytosol)
   Genes: 1423786_._4_._peg_._3099

2. Undecaprenyl-diphosphate phosphohydrolase (rxn03901_c), EC 3.6.1.27
   H2O + Bactoprenyl diphosphate => Phosphate + 2 H+ + Undecaprenylphosphate  (cytosol)
   Genes: 1423786_._4_._peg_._368

3. UDPMurAc(oyl-L-Ala-D-gamma-Glu-L-Lys-D-Ala-D-Ala):undecaprenyl-phosphate phospho-N-acetylmuramoyl-pentapeptide-transferase (rxn03903_c), EC 2.7.8.13
   Undecaprenylphosphate + UDPMurAc(oyl-L-Ala-D-gamma-Glu-L-Lys-D-Ala-D-Ala) <=> UMP + MurAc(oyl-L-Ala-D-gamma-Glu-L-Lys-D-Ala-D-Ala)-diphospho- undecaprenol  (cytosol)
   Genes: 1423786_._4_._peg_._695

4. UDP-N-acetylmuramoyl-L-alanyl-gamma-D-glutamyl-meso-2,6-diaminopimeloyl-D-alanyl-D-alanine:undecaprenyl-phosphate phospho-N-acetylmuramoyl-pentapeptide-transferase (rxn03904_c), EC 2.7.8.13
   Undecaprenylphosphate + UDP-N-acetylmuramoyl-L-alanyl-D-glutamyl-6-carboxy-L-lysyl-D-alanyl- D-alanine <=> UMP + Undecaprenyl-diphospho-N-acetylmuramoyl-L-alanyl-D-glutamyl-meso-2-6-diaminopimeloyl-D-alanyl-D-alanine  (cytosol)
   Genes: 1423786_._4_._peg_._695

5. UDP-N-acetyl-D-glucosamine:undecaprenyl-diphospho-N-acetylmuramoyl-L-alanyl-gamma-D-glutamyl-meso-2,6-diaminopimeloyl-D-alanyl-D-alanine 4-beta-N-acetylglucosaminlytransferase (rxn03408_c), EC 2.4.1.227
   UDP-N-acetylglucosamine + Undecaprenyl-diphospho-N-acetylmuramoyl-L-alanyl-D-glutamyl-meso-2-6-diaminopimeloyl-D-alanyl-D-alanine <=> UDP + Undecaprenyl-diphospho-N-acetylmuramoyl--N-acetylglucosamine-L-ala-D-glu-meso-2-6-diaminopimeloyl-D-ala-D-ala  (cytosol)
   Genes: 1423786_._4_._peg_._693

6. UDP-N-acetyl-D-glucosamine:N-acetyl-alpha-D-muramyl(oyl-L-Ala-gamma-D-Glu-L-Lys-D-Ala-D-Ala)-diphosphoundecaprenol 4-beta-N-acetylglucosaminlytransferase (rxn03933_c), EC 2.4.1.227
   UDP-N-acetylglucosamine + MurAc(oyl-L-Ala-D-gamma-Glu-L-Lys-D-Ala-D-Ala)-diphospho- undecaprenol <=> UDP + Undecaprenyl-diphospho-N-acetylmuramoyl-(N-acetylglucosamine)-L-alanyl-gamma-D-glutamyl-L-lysyl-D-alanyl-D-alanine  (cytosol)
   Genes: 1423786_._4_._peg_._693

7. Undecaprenyl-diphospho-N-acetylmuramoyl-(N-acetylglucosamine)-L-alanyl-gamma-D-glutamyl-L-lysyl-D-alanyl-D-alanine:ammonia ligase (ADP-forming) (rxn03407_c), EC 6.3.5.-
   ATP + NH3 + Undecaprenyl-diphospho-N-acetylmuramoyl-(N-acetylglucosamine)-L-alanyl-gamma-D-glutamyl-L-lysyl-D-alanyl-D-alanine => ADP + Phosphate + H+ + Undecaprenyl-diphospho-N-acetylmuramoyl-(N-acetylglucosamine)-L-alanyl-D-isoglutaminyl-L-lysyl-D-alanyl-D-alanine  (cytosol)
   Genes: 1423786_._4_._peg_._3090

Genes: 1423786_._4_._peg_._693, 1423786_._4_._peg_._695, 1423786_._4_._peg_._3099, 1423786_._4_._peg_._3090, 1423786_._4_._peg_._368